Gut microbiome atlas model msp_1782: Drug metabolism - other enzymes
Organism: Prevotella melaninogenica (metagenomic species pangenome msp_1782)
10 reactions.
The model file names no subsystems; reactions are grouped by the subsystem or pathway that their identifiers have in BiGG, VMH, KEGG or MetaCyc, so a group may be only a fragment of its pathway.

reaction | equation | compartment | EC | gene rule | PMID
5'-deoxy-5-fluorocytidine aminohydrolase | NH3 + Doxifluridine → H2O + H+ + 5'-Deoxy-5-fluorocytidine | cytosol | 3.5.4.5 | - | -
alpha-fluoro-beta-ureidopropionic acid amidohydrolase | H2O + 2 H+ + 2-Fluoro-3-ureidopropionic acid → CO2 + NH3 + alpha-Fluoro-beta-alanine | cytosol | 3.5.1.6 | - | -
5-fluorouridine:phosphate alpha-D-ribosyltransferase | Ribose 1-phosphate + 5-FU ⇌ Phosphate + H+ + 5-Fluorouridine | cytosol | 2.4.2.3 | - | -
ATP:5-fluorouridine 5'-phosphotransferase | ATP + 5-Fluorouridine ⇌ ADP + 5-Fluorouridine monophosphate | cytosol | 2.7.1.48 | - | -
5-fluorouridine monophosphate:diphosphate | PRPP + 5-FU → PPi + 5-Fluorouridine monophosphate | cytosol | 2.4.2.10 | - | -
6-thioinosine 5'-monophosphate:diphosphate | PRPP + Mercaptopurine ⇌ PPi + 6-Thioinosine 5'-monophosphate | cytosol | 2.4.2.8 | - | -
6-thioinosine 5'-monophosphate:NAD+ oxidoreductase | H2O + NAD + 6-Thioinosine 5'-monophosphate ⇌ NADH + H+ + 6-Thioxanthine 5'-monophosphate | cytosol | 1.1.1.205 | - | -
6-methylthiopurine 5'-monophosphate ribonucleotide:diphosphate | PRPP + 6-Methylmercaptopurine → PPi + 6-Methylthioinosine-5'-monophosphate | cytosol | 2.4.2.8 | - | -
6-thioguanosine monophosphate:diphosphate | PRPP + Thioguanine ⇌ PPi + 6-Thioguanosine monophosphate | cytosol | 2.4.2.8 | - | -
6-thioxanthine 5'-monophosphate:L-glutamine amido-ligase | PPi + AMP + L-Glutamate + H+ + 6-Thioguanosine monophosphate → H2O + ATP + L-Glutamine + 6-Thioxanthine 5'-monophosphate | cytosol | 6.3.5.2 | - | -